One subsystem of Path2Models BMID000000142211, a genome-scale metabolic model of Synechocystis sp. PCC 6803: 29 reactions and 16 genes.
The model assigns no subsystems; reactions are grouped by the KEGG pathway of their KEGG reaction, so a group may be only a fragment of its pathway. Arrows are two-way because the pipeline did not curate directions.

- Isorenieratene ⇌ beta-Isorenieratene in the intracellular. R07858, encoded by SYNGTS_1358.
- all-trans-beta-carotene ⇌ beta-Isorenieratene in the intracellular. R07857, encoded by SYNGTS_1358.
- (2'S)-Deoxymyxol 2'-(2,4-di-O-methyl-alpha-L-fucoside) ⇌ myxol-2'-dimethyl-fucoside in the intracellular. R07554 (EC 1.14.13.-), encoded by SYNGTS_0894.
- (2'S)-Deoxymyxol 2'-alpha-L-fucoside ⇌ myxol-2' fucoside in the intracellular. R07556 (EC 1.14.13.-), encoded by SYNGTS_0894.
- canthaxanthin ⇌ echinenone in the intracellular. R07563, encoded by SYNGTS_2599.
- all-trans-beta-carotene ⇌ echinenone in the intracellular. R05345, encoded by SYNGTS_2599.
- H2O + 3'-hydroxyechinenone + NAD(+) ⇌ H(+) + NADH(2-) + echinenone + dioxygen in the intracellular. echinenone,NADH:oxygen 3'-oxidoreductase (EC 1.14.13.129), encoded by SYNGTS_0894.
- beta-cryptoxanthin + H2O + NAD(+) ⇌ H(+) + NADH(2-) + dioxygen + all-trans-beta-carotene in the intracellular. beta-carotene,NADH:oxygen 3-oxidoreductase (EC 1.14.13.129), encoded by SYNGTS_0894 or MetaCyc_GJOT_903_MONOMER.
- all-trans-beta-carotene ⇌ gamma-carotene in the intracellular. carotenoid beta-end group lyase (decyclizing) (EC 5.5.1.19), encoded by SYNGTS_1984 or SYNGTS_2802.
- gamma-carotene ⇌ Chlorobactene in the intracellular. R07541, encoded by SYNGTS_1358.
- lycopene ⇌ gamma-carotene in the intracellular. carotenoid beta-end group lyase (decyclizing) (EC 5.5.1.19), encoded by SYNGTS_1984 or SYNGTS_2802.
- H2O + zeaxanthin + NAD(+) ⇌ H(+) + NADH(2-) + beta-cryptoxanthin + dioxygen in the intracellular. beta-cryptoxanthin,NADH:oxygen 3'-oxidoreductase (EC 1.14.13.129), encoded by SYNGTS_0894.
- H2O + NAD(+) + zeinoxanthin ⇌ H(+) + NADH(2-) + alpha-carotene + dioxygen in the intracellular. alpha-carotene,NADH:oxygen 3-oxidoreductase (EC 1.14.13.129), encoded by SYNGTS_0894.
- 2 H2O + lycopene + an oxidized electron acceptor ⇌ AH2 + dioxygen + neurosporene in the intracellular. Neurosporene, hydrogen-donor:oxygen oxidoreductase (EC 1.3.5.6, 1.3.99.26, 1.3.99.30, 1.3.99.31), encoded by SYNGTS_1826.
- 2 H2O + an oxidized electron acceptor + neurosporene ⇌ all-trans-zeta-carotene + AH2 + dioxygen in the intracellular. zeta-Carotene, hydrogen-donor:oxygen oxidoreductase (EC 1.3.5.6, 1.3.99.26, 1.3.99.28, 1.3.99.30, 1.3.99.31), encoded by SYNGTS_1826.
- all-trans-zeta-carotene + AH2 ⇌ all-trans-phytofluene + an oxidized electron acceptor in the intracellular. 15-cis-phytoene:acceptor oxidoreductase (EC 1.3.5.5, 1.3.99.-, 1.3.99.28, 1.3.99.29, 1.3.99.30, 1.3.99.31), encoded by SYNGTS_1271 or MetaCyc_GJOT_2644_MONOMER.
- all-trans-phytofluene + AH2 ⇌ all-trans-phytoene + an oxidized electron acceptor in the intracellular. 15-cis-phytoene:plastoquinone oxidoreductase (EC 1.3.5.5), encoded by SYNGTS_1271.
- diphosphate(3-) + all-trans-phytoene ⇌ (1R,2R,3R)-prephytoene diphosphate in the intracellular. prephytoene diphosphate:geranylgeranyl-diphosphate geranylgeranyltransferase (EC 2.5.1.32, 2.5.1.99), encoded by SYNGTS_1272 or MetaCyc_GJOT_1287_MONOMER.
- diphosphate(3-) + 15-cis-phytoene ⇌ (1R,2R,3R)-prephytoene diphosphate in the intracellular. prephytoene diphosphate:geranylgeranyl-diphosphate geranylgeranyltransferase (EC 2.5.1.32), encoded by SYNGTS_1272 or MetaCyc_GJOT_1287_MONOMER.
- 2 Geranylgeranyl diphosphate ⇌ diphosphate(3-) + (1R,2R,3R)-prephytoene diphosphate in the intracellular. Geranylgeranyl-diphosphate:geranylgeranyl-diphosphate geranylgeranyltransferase (EC 2.5.1.32, 2.5.1.99), encoded by SYNGTS_1272.
- 2 Farnesyl diphosphate ⇌ diphosphate(3-) + presqualene diphosphate in the intracellular. farnesyl-diphosphate:farnesyl-diphosphate farnesyltransferase (EC 2.5.1.-, 2.5.1.103, 2.5.1.21, 2.5.1.96), encoded by SYNGTS_2857.
- 15-cis-phytoene + an oxidized electron acceptor ⇌ all-trans-phytofluene + AH2 in the intracellular. 15-cis-phytoene:acceptor oxidoreductase (EC 1.3.99.-, 1.3.99.28, 1.3.99.29, 1.3.99.30, 1.3.99.31), encoded by MetaCyc_GJOT_1286_MONOMER.
- a quinone + 9,9'-di-cis-zeta-carotene ⇌ a quinol + 7,9,9'-tri-cis-neurosporene in the intracellular. 9,9'-dicis-zeta-carotene:quinone oxidoreductase (EC 1.3.5.6), encoded by SYNGTS_1826.
- a quinone + 7,9,9'-tri-cis-neurosporene ⇌ 7,7',9,9'-tetra-cis-lycopene + a quinol in the intracellular. 7,9,9'-tricis-neurosporene:quinone oxidoreductase (EC 1.3.5.6), encoded by SYNGTS_1826.
- lycopene ⇌ 7,7',9,9'-tetra-cis-lycopene in the intracellular. 7,9,7',9'-tetracis-lycopene cis-trans-isomerase (EC 5.2.1.13), encoded by SYNGTS_2835.
- H2O + lycopene ⇌ rhodopin in the intracellular. lycopene hydro-lyase (1-hydroxy-1,2-dihydrolycopene-forming) (EC 4.2.1.131), encoded by MetaCyc_GJOT_1561_MONOMER.
- 2 H(+) + 2 UDP + zeaxanthin bis(beta-D-glucoside) ⇌ zeaxanthin + 2 UDP-D-glucose(2-) in the intracellular. UDP-glucose:zeaxanthin beta-D-glucosyltransferase (EC 2.4.1.276), encoded by MetaCyc_GJOT_73_MONOMER.
- 15-cis-phytoene + Plastoquinone ⇌ 15,9'-di-cis-phytofluene + Plastoquinol in the intracellular. 15-cis-phytoene:plastoquinone oxidoreductase (EC 1.3.5.5), encoded by SYNGTS_1271.
- 9,9',15-tri-cis-zeta-carotene + Plastoquinol ⇌ 15,9'-di-cis-phytofluene + Plastoquinone in the intracellular. 15,9'-dicis-phytofluene:plastoquinone oxidoreductase (EC 1.3.5.5), encoded by SYNGTS_1271.

Subsystem: Carotenoid biosynthesis